A KEGG organism pathway
Organism: Bifidobacterium coryneforme (Prokaryotes > Bacteria > Actinomycetota > Bifidobacterium)
Genes are placed on KEGG's reference pathway by orthology. The organism may not use every step.

[Reaction sequence 1]
(1) beta-D-Glucose 6-phosphate => D-Glucono-1,5-lactone 6-phosphate. beta-D-Glucose 6-phosphate + NADP+ <=> D-Glucono-1,5-lactone 6-phosphate + NADPH + H+ (R02736, EC 1.1.1.363, 1.1.1.49). Catalysed by glucose-6-phosphate 1-dehydrogenase: BCOR_0188. Alternatively: beta-D-Glucose 6-phosphate + NAD+ <=> D-Glucono-1,5-lactone 6-phosphate + NADH + H+ (R10907, EC 1.1.1.363). Catalysed by glucose-6-phosphate 1-dehydrogenase: BCOR_0188.
(2) D-Glucono-1,5-lactone 6-phosphate => 6-Phospho-D-gluconate. D-Glucono-1,5-lactone 6-phosphate + H2O <=> 6-Phospho-D-gluconate (R02035, EC 3.1.1.31). Catalysed by 6-phosphogluconolactonase: BCOR_0186.
(3) 6-Phospho-D-gluconate => D-Ribulose 5-phosphate. 6-Phospho-D-gluconate + NADP+ <=> D-Ribulose 5-phosphate + CO2 + NADPH + H+ (R01528, EC 1.1.1.44). Catalysed by 6-phosphogluconate dehydrogenase: BCOR_0174, BCOR_0180. Alternatively: 6-Phospho-D-gluconate + NAD+ <=> D-Ribulose 5-phosphate + CO2 + NADH + H+ (R10221, EC 1.1.1.343). Catalysed by 6-phosphogluconate dehydrogenase: BCOR_0174, BCOR_0180.
(4) D-Ribulose 5-phosphate <=> D-Xylulose 5-phosphate (R01529, EC 5.1.3.1). Catalysed by ribulose-phosphate 3-epimerase: BCOR_0629.
(5) From the product of step 3: D-Ribulose 5-phosphate <=> D-Ribose 5-phosphate. D-Ribose 5-phosphate <=> D-Ribulose 5-phosphate (R01056, EC 5.3.1.6). Catalysed by ribose 5-phosphate isomerase A: BCOR_1125.
(6) D-Ribose 5-phosphate + D-Xylulose 5-phosphate <=> Sedoheptulose 7-phosphate + D-Glyceraldehyde 3-phosphate. Sedoheptulose 7-phosphate + D-Glyceraldehyde 3-phosphate <=> D-Ribose 5-phosphate + D-Xylulose 5-phosphate (R01641, EC 2.2.1.1). Catalysed by transketolase: BCOR_0693.
(7) Sedoheptulose 7-phosphate + D-Glyceraldehyde 3-phosphate <=> D-Erythrose 4-phosphate + D-Fructose 6-phosphate (R08575, EC 2.2.1.2). Catalysed by transaldolase: BCOR_0694.
(8) D-Erythrose 4-phosphate + D-Xylulose 5-phosphate <=> D-Fructose 6-phosphate + D-Glyceraldehyde 3-phosphate. D-Fructose 6-phosphate + D-Glyceraldehyde 3-phosphate <=> D-Erythrose 4-phosphate + D-Xylulose 5-phosphate (R01067, EC 2.2.1.1). Catalysed by transketolase: BCOR_0693.
(9) D-Fructose 6-phosphate <=> alpha-D-Glucose 6-phosphate. alpha-D-Glucose 6-phosphate <=> D-Fructose 6-phosphate (R13199, EC 5.3.1.9). Catalysed by glucose-6-phosphate isomerase: BCOR_0299.
(10) alpha-D-Glucose 6-phosphate <=> beta-D-Glucose 6-phosphate (R02739, EC 5.3.1.9). Catalysed by glucose-6-phosphate isomerase: BCOR_0299.

[Reaction sequence 2]
(1) Glycerone phosphate <=> D-Glyceraldehyde 3-phosphate. D-Glyceraldehyde 3-phosphate <=> Glycerone phosphate (R01015, EC 5.3.1.1). Catalysed by triosephosphate isomerase (TIM): BCOR_0696.
(2) D-Glyceraldehyde 3-phosphate <=> 3-Phospho-D-glyceroyl phosphate. D-Glyceraldehyde 3-phosphate + Orthophosphate + NAD+ <=> 3-Phospho-D-glyceroyl phosphate + NADH + H+ (R01061, EC 1.2.1.12). Catalysed by glyceraldehyde 3-phosphate dehydrogenase (phosphorylating): BCOR_0485.
(3) 3-Phospho-D-glyceroyl phosphate <=> 3-Phospho-D-glycerate. ATP + 3-Phospho-D-glycerate <=> ADP + 3-Phospho-D-glyceroyl phosphate (R01512, EC 2.7.2.3). Catalysed by phosphoglycerate kinase: BCOR_0697.
(4) 3-Phospho-D-glycerate <=> 2-Phospho-D-glycerate. 2-Phospho-D-glycerate <=> 3-Phospho-D-glycerate (R01518, EC 5.4.2.11). Catalysed by 2,3-bisphosphoglycerate-dependent phosphoglycerate mutase: BCOR_0708, BCOR_1105.
(5) 2-Phospho-D-glycerate <=> Phosphoenolpyruvate. 2-Phospho-D-glycerate <=> Phosphoenolpyruvate + H2O (R00658, EC 4.2.1.11). Catalysed by enolase 1/2/3: BCOR_0821.
(6) Phosphoenolpyruvate => Pyruvate. ATP + Pyruvate <=> ADP + Phosphoenolpyruvate (R00200, EC 2.7.1.40). Catalysed by pyruvate kinase: BCOR_0790.

[Reaction sequence 3]
(1) Oxaloacetate + Acetyl-CoA <=> Citrate. Citrate + CoA <=> Acetyl-CoA + H2O + Oxaloacetate (R00351, EC 2.3.3.1). Catalysed by citrate synthase: BCOR_1054.
(2) Citrate => Isocitrate. Citrate <=> cis-Aconitate + H2O (R01325, EC 4.2.1.3). Catalysed by aconitate hydratase A / 2-methylisocitrate dehydratase: BCOR_0520. Then: Isocitrate <=> cis-Aconitate + H2O (R01900, EC 4.2.1.3). Catalysed by aconitate hydratase A / 2-methylisocitrate dehydratase: BCOR_0520. Alternatively: Citrate <=> Isocitrate (R01324, EC 4.2.1.3). Catalysed by aconitate hydratase A / 2-methylisocitrate dehydratase: BCOR_0520.
(3) Isocitrate => 2-Oxoglutarate. Isocitrate + NADP+ <=> Oxalosuccinate + NADPH + H+ (R01899, EC 1.1.1.42). Catalysed by isocitrate dehydrogenase: BCOR_0613. Then: Oxalosuccinate <=> 2-Oxoglutarate + CO2 (R00268, EC 1.1.1.42). Catalysed by isocitrate dehydrogenase: BCOR_0613. Alternatively: Isocitrate + NADP+ <=> 2-Oxoglutarate + CO2 + NADPH + H+ (R00267, EC 1.1.1.42). Catalysed by isocitrate dehydrogenase: BCOR_0613.

[Reaction sequence 4]
(1) Acetyl-CoA <=> Acetyl phosphate. Acetyl-CoA + Orthophosphate <=> CoA + Acetyl phosphate (R00230, EC 2.3.1.8). Catalysed by phosphate acetyltransferase: BCOR_0781.
(2) Acetyl phosphate <=> Acetate. ATP + Acetate <=> ADP + Acetyl phosphate (R00315, EC 2.7.2.1). Catalysed by acetate kinase: BCOR_0782.

[Reaction sequence 5 (genes listed for only part of it)]
(1) CO2 + D-Ribulose 1,5-bisphosphate => 3-Phospho-D-glycerate. Reaction R00024. No gene is listed for this step.
(2) 3-Phospho-D-glycerate <=> 3-Phospho-D-glyceroyl phosphate. Reaction R01512 (BCOR_0697), as in step 3 of reaction sequence 2.
(3) 3-Phospho-D-glyceroyl phosphate <=> D-Glyceraldehyde 3-phosphate. Reaction R01061 (BCOR_0485), as in step 2 of reaction sequence 2.
(4) D-Glyceraldehyde 3-phosphate <=> Glycerone phosphate. Reaction R01015 (BCOR_0696), as in step 1 of reaction sequence 2.
(5) D-Glyceraldehyde 3-phosphate + Glycerone phosphate <=> D-Fructose 1,6-bisphosphate. D-Fructose 1,6-bisphosphate <=> Glycerone phosphate + D-Glyceraldehyde 3-phosphate (R01068, EC 4.1.2.13). Catalysed by fructose-bisphosphate aldolase, class II: BCOR_0008.
(6) D-Fructose 1,6-bisphosphate => D-Fructose 6-phosphate. Reaction R00762. No gene is listed for this step.
(7) D-Fructose 6-phosphate + D-Glyceraldehyde 3-phosphate <=> D-Erythrose 4-phosphate + D-Xylulose 5-phosphate. Reaction R01067 (BCOR_0693), as in step 8 of reaction sequence 1.
(8) D-Erythrose 4-phosphate + Glycerone phosphate => Sedoheptulose 1,7-bisphosphate. Sedoheptulose 1,7-bisphosphate <=> Glycerone phosphate + D-Erythrose 4-phosphate (R01829, EC 4.1.2.13). Catalysed by fructose-bisphosphate aldolase, class II: BCOR_0008.
(9) From the product of step 7: D-Erythrose 4-phosphate + D-Fructose 6-phosphate <=> Sedoheptulose 7-phosphate + D-Glyceraldehyde 3-phosphate. Reaction R08575 (BCOR_0694), as in step 7 of reaction sequence 1.
(10) From the product of step 8: Sedoheptulose 1,7-bisphosphate => Sedoheptulose 7-phosphate. Reaction R01845. No gene is listed for this step.
(11) Sedoheptulose 7-phosphate + D-Glyceraldehyde 3-phosphate <=> D-Ribose 5-phosphate + D-Xylulose 5-phosphate. Reaction R01641 (BCOR_0693), as in step 6 of reaction sequence 1.
(12) D-Ribose 5-phosphate <=> D-Ribulose 5-phosphate. Reaction R01056 (BCOR_1125), as in step 5 of reaction sequence 1.
(13) From the product of step 11: D-Xylulose 5-phosphate <=> D-Ribulose 5-phosphate. Reaction R01529 (BCOR_0629), as in step 4 of reaction sequence 1.
(14) D-Ribulose 5-phosphate => D-Ribulose 1,5-bisphosphate. Reaction R01523. No gene is listed for this step.

[Reaction sequence 6 (genes listed for only part of it)]
(1) D-Gluconic acid => 2-Dehydro-3-deoxy-D-gluconate. Reaction R01538. No gene is listed for this step.
(2) 2-Dehydro-3-deoxy-D-gluconate => 2-Dehydro-3-deoxy-6-phospho-D-gluconate. ATP + 2-Dehydro-3-deoxy-D-gluconate <=> ADP + 2-Dehydro-3-deoxy-6-phospho-D-gluconate (R01541, EC 2.7.1.45). Catalysed by 2-dehydro-3-deoxygluconokinase: BCOR_1190, BCOR_1323.
(3) 2-Dehydro-3-deoxy-6-phospho-D-gluconate <=> D-Glyceraldehyde 3-phosphate + Pyruvate (R05605, EC 4.1.2.14). Catalysed by 2-dehydro-3-deoxyphosphogluconate aldolase / (4S)-4-hydroxy-2-oxoglutarate aldolase: BCOR_1189.
(4) D-Glyceraldehyde 3-phosphate <=> 3-Phospho-D-glyceroyl phosphate. Reaction R01061 (BCOR_0485), as in step 2 of reaction sequence 2.
(5) 3-Phospho-D-glyceroyl phosphate <=> 3-Phospho-D-glycerate. Reaction R01512 (BCOR_0697), as in step 3 of reaction sequence 2.

[Further reactions]
- Succinate <=> Fumarate. Quinone + Succinate <=> Hydroquinone + Fumarate (R02164, EC 1.3.5.1). Catalysed by succinate dehydrogenase flavoprotein subunit: BCOR_0843; succinate dehydrogenase iron-sulfur subunit: BCOR_0844.
- Phosphoenolpyruvate => Oxaloacetate. Orthophosphate + Oxaloacetate <=> H2O + Phosphoenolpyruvate + CO2 (R00345, EC 4.1.1.31). Catalysed by phosphoenolpyruvate carboxylase: BCOR_0083.
- Succinate <=> Succinyl-CoA. ATP + Succinate + CoA <=> ADP + Orthophosphate + Succinyl-CoA (R00405, EC 6.2.1.5). Catalysed by succinyl-CoA synthetase alpha subunit: BCOR_0674; succinyl-CoA synthetase beta subunit: BCOR_0675.
- alpha-D-Glucose => alpha-D-Glucose 6-phosphate. Polyphosphate + alpha-D-Glucose <=> Polyphosphate + alpha-D-Glucose 6-phosphate (R02189, EC 2.7.1.63). Catalysed by polyphosphate glucokinase: BCOR_0913.
- Glycine => L-Serine. 5,10-Methylenetetrahydrofolate + Glycine + H2O <=> Tetrahydrofolate + L-Serine (R00945, EC 2.1.2.1). Catalysed by glycine hydroxymethyltransferase: BCOR_0586.
- Glycine => Ammonia. Glycine + Tetrahydrofolate + NAD+ <=> 5,10-Methylenetetrahydrofolate + Ammonia + CO2 + NADH + H+ (R01221, EC 1.4.1.27). Catalysed by dihydrolipoyl dehydrogenase: BCOR_0901; glycine cleavage system H protein: BCOR_0328.
- Formate + Tetrahydrofolate => 10-Formyltetrahydrofolate. Tetrahydrofolate + Formate + ATP <=> ADP + Orthophosphate + 10-Formyltetrahydrofolate (R00943, EC 6.3.4.3). Catalysed by formate--tetrahydrofolate ligase: BCOR_1310.
- 10-Formyltetrahydrofolate => 5,10-Methenyltetrahydrofolate. 5,10-Methenyltetrahydrofolate + H2O <=> 10-Formyltetrahydrofolate + H+ (R01655, EC 3.5.4.9). Catalysed by methylenetetrahydrofolate dehydrogenase (NADP+) / methenyltetrahydrofolate cyclohydrolase: BCOR_0795.
- 5,10-Methenyltetrahydrofolate => 5,10-Methylenetetrahydrofolate. 5,10-Methylenetetrahydrofolate + NADP+ <=> 5,10-Methenyltetrahydrofolate + NADPH (R01220, EC 1.5.1.5). Catalysed by methylenetetrahydrofolate dehydrogenase (NADP+) / methenyltetrahydrofolate cyclohydrolase: BCOR_0795.
- 5,10-Methylenetetrahydrofolate => 5-Methyltetrahydrofolate. 5-Methyltetrahydrofolate + NAD+ <=> 5,10-Methylenetetrahydrofolate + NADH + H+ (R07168, EC 1.5.1.54). Catalysed by methylenetetrahydrofolate reductase (NADH): BCOR_0726.
- Dihydrolipoylprotein => Lipoylprotein. Dihydrolipoylprotein + NAD+ <=> Lipoylprotein + NADH + H+ (R03815, EC 1.8.1.4). Catalysed by dihydrolipoyl dehydrogenase: BCOR_0901.
- D-Ribose 5-phosphate <=> 5-Phospho-alpha-D-ribose 1-diphosphate. ATP + D-Ribose 5-phosphate <=> AMP + 5-Phospho-alpha-D-ribose 1-diphosphate (R01049, EC 2.7.6.1). Catalysed by ribose-phosphate pyrophosphokinase: BCOR_0590.
- (Z)-But-2-ene-1,2,3-tricarboxylate <=> (2S,3R)-3-Hydroxybutane-1,2,3-tricarboxylate. (2S,3R)-3-Hydroxybutane-1,2,3-tricarboxylate <=> (Z)-But-2-ene-1,2,3-tricarboxylate + H2O (R04425, EC 4.2.1.99). Catalysed by aconitate hydratase A / 2-methylisocitrate dehydratase: BCOR_0520.
- Pyruvate => Acetyl-CoA. Pyruvate + CoA + NAD+ <=> Acetyl-CoA + CO2 + NADH + H+ (R00209, EC 1.2.1.104). Catalysed by dihydrolipoyl dehydrogenase: BCOR_0901.
- 2-Oxoglutarate => Succinyl-CoA. 2-Oxoglutarate + CoA + NAD+ <=> Succinyl-CoA + CO2 + NADH + H+ (R08549, EC 1.2.1.105). Catalysed by dihydrolipoyl dehydrogenase: BCOR_0901.
- alpha-D-Glucose 6-phosphate <=> beta-D-Fructose 6-phosphate (R02740, EC 5.3.1.9). Catalysed by glucose-6-phosphate isomerase: BCOR_0299.
- L-Serine => Ammonia + Pyruvate. L-Serine <=> Pyruvate + Ammonia (R00220, EC 4.3.1.17, 4.3.1.19). Catalysed by L-serine dehydratase: BCOR_1120, BCOR_1121; threonine dehydratase: BCOR_0132.
- D-Gluconic acid => 6-Phospho-D-gluconate. ATP + D-Gluconic acid <=> ADP + 6-Phospho-D-gluconate (R01737, EC 2.7.1.12). Catalysed by gluconokinase: BCOR_0181.
- Formaldehyde => Formate. S-(Hydroxymethyl)glutathione + NAD+ <=> S-Formylglutathione + NADH + H+ (R06983, EC 1.1.1.284). Catalysed by S-(hydroxymethyl)glutathione dehydrogenase / alcohol dehydrogenase: BCOR_0370.

The pathway described above: Carbon metabolism - Bifidobacterium coryneforme
KEGG pathway bcor01200
Class: Pathway map

[Modules complete in this genome]
- Citrate cycle, first carbon oxidation, oxaloacetate => 2-oxoglutarate (M00010)
- Glycolysis, core module involving three-carbon compounds (M00002)
- Pentose phosphate pathway (Pentose phosphate cycle) (M00004)
- PRPP biosynthesis, ribose-5P => PRPP (M00005)
- Pentose phosphate pathway, oxidative phase, glucose-6P => ribulose-5P (M00006)
- Pentose phosphate pathway, non-oxidative phase, fructose-6P => ribose-5P (M00007)
- Phosphate acetyltransferase-acetate kinase pathway, acetyl-CoA => acetate (M00579)
